Cardiolipin Biosynthesis CL(22:5(4Z,7Z,10Z,13Z,16Z)/16:0/18:2(9Z,12Z)/20:3(11Z,14Z,17Z)) (SMP0313392)

Organism: Mus musculus
Category: Metabolite Pathway / Metabolic

Summary
Cardiolipin (CL) is an important component of the inner mitochondrial membrane where it constitutes about 20% of the total lipid composition. It is essential for the optimal function of numerous enzymes that are involved in mitochondrial energy metabolism (Wikipedia). Cardiolipin biosynthesis occurs mainly in the mitochondria, but there also exists an alternative synthesis route for CDP-diacylglycerol that takes place in the endoplasmic reticulum. This second route may supplement this pathway. All membrane-localized enzymes are coloured dark green in the image. First, dihydroxyacetone phosphate (or glycerone phosphate) from glycolysis is used by the cytosolic enzyme glycerol-3-phosphate dehydrogenase [NAD(+)] to synthesize sn-glycerol 3-phosphate. Second, the mitochondrial outer membrane enzyme glycerol-3-phosphate acyltransferase esterifies an acyl-group to the sn-1 position of sn-glycerol 3-phosphate to form 1-acyl-sn-glycerol 3-phosphate (lysophosphatidic acid or LPA). Third, the enzyme 1-acyl-sn-glycerol-3-phosphate acyltransferase converts LPA into phosphatidic acid (PA or 1,2-diacyl-sn-glycerol 3-phosphate) by esterifying an acyl-group to the sn-2 position of the glycerol backbone. PA is then transferred to the inner mitochondrial membrane to continue cardiolipin synthesis. Fourth, magnesium-dependent phosphatidate cytidylyltransferase catalyzes the conversion of PA into CDP-diacylglycerol. Fifth, CDP-diacylglycerol--glycerol-3-phosphate 3-phosphatidyltransferase synthesizes phosphatidylglycerophosphate (PGP). Sixth, phosphatidylglycerophosphatase and protein-tyrosine phosphatase dephosphorylates PGP to form phosphatidylglycerol (PG). Last, cardiolipin synthase catalyzes the synthesis of cardiolipin by transferring a phosphatidyl group from a second CDP-diacylglycerol to PG. It requires a divalent metal cation cofactor.

Reactions among these elements
1. Cytidine triphosphate + PA(22:5(4Z,7Z,10Z,13Z,16Z)/16:0) => Pyrophosphate + CDP-DG(22:5(4Z,7Z,10Z,13Z,16Z)/16:0); enzyme: Phosphatidate cytidylyltransferase 2 (Cds2)
2. Dihydroxyacetone phosphate + NADH => Glycerol 3-phosphate + NAD; enzyme: Glycerol-3-phosphate dehydrogenase [NAD(+)], cytoplasmic (Gpd1)
3. CDP-DG(22:5(4Z,7Z,10Z,13Z,16Z)/16:0) + Glycerol 3-phosphate => PGP(22:5(4Z,7Z,10Z,13Z,16Z)/16:0) + Cytidine monophosphate; enzyme: CDP-diacylglycerol--glycerol-3-phosphate 3-phosphatidyltransferase, mitochondrial (Pgs1)
4. Osbondoyl-CoA + Glycerol 3-phosphate => Coenzyme A + LysoPA(22:5(4Z,7Z,10Z,13Z,16Z)/0:0); enzyme: Glycerol-3-phosphate acyltransferase (Gpam)

Proteins
Glycerol-3-phosphate dehydrogenase [NAD(+)], cytoplasmic (Gpd1, P13707); Glycerol-3-phosphate dehydrogenase [NAD(+)], cytoplasmic (Gpd1, Q5DTS5); 1-Acyl-sn-glycerol-3-phosphate acyltransferase epsilon (Agpat5, Q9D1E8); 1-acyl-sn-glycerol-3-phosphate acyltransferase epsilon (Agpat5, Q8CGN6); Phosphatidate cytidylyltransferase 2 (Cds2, Q99L43); Phosphatidate cytidylyltransferase 2 (Cds2, Q6NSU1); CDP-diacylglycerol--glycerol-3-phosphate 3-phosphatidyltransferase, mitochondrial (Pgs1, Q8BHF7); CDP-diacylglycerol--glycerol-3-phosphate 3-phosphatidyltransferase, mitochondrial (Pgs1, Q8R4R7); Phosphatidylglycerophosphatase and protein-tyrosine phosphatase 1 (Ptpmt1, Q66GT5); Phosphatidylglycerophosphatase and protein-tyrosine phosphatase 1 (Ptpmt1, Q9D622); Glycerol-3-phosphate acyltransferase; Cardiolipin synthase

Genes in the diagram
Gpam, Crls1

Metabolites
CDP-DG(22:5(4Z,7Z,10Z,13Z,16Z)/16:0); Coenzyme A; Cytidine monophosphate; Cytidine triphosphate; Dihydroxyacetone phosphate; Glycerol 3-phosphate; Hydrogen Ion; LysoPA(22:5(4Z,7Z,10Z,13Z,16Z)/0:0); NAD; NADH; Osbondoyl-CoA; PA(22:5(4Z,7Z,10Z,13Z,16Z)/16:0); PG(16:0/16:0); PGP(22:5(4Z,7Z,10Z,13Z,16Z)/16:0); Phosphate; Pyrophosphate; Water

References
PMID 3027100, PMID 3755721, PMID 3015943, PMID 1721057, PMID 16682971, PMID 16141072